Organism: Homo sapiens
Category: Metabolite Pathway / Metabolic

## Description
A triglyceride (TG, triacylglycerol, TAG, or triacylglyceride) is an ester derived from glycerol and three fatty acids. Triglycerides are the main constituents of body fat in humans and other animals, as well as vegetable fat. They are also present in the blood to enable the bidirectional transference of adipose fat and blood glucose from the liver, and are a major component of human skin oils. (Wikipedia) De novo biosynthesis of triglycerides is also known as the phosphatidic acid pathway, and it is mainly associated with the liver and adipose tissue. All membrane-localized enzymes are coloured dark green in the image. First, dihydroxyacetone phosphate (or glycerone phosphate) from glycolysis is used by the cytosolic enzyme glycerol-3-phosphate dehydrogenase [NAD(+)] to synthesize sn-glycerol 3-phosphate. Second, the mitochondrial outer membrane enzyme glycerol-3-phosphate acyltransferase esterifies an acyl-group to the sn-1 position of sn-glycerol 3-phosphate to form 1-acyl-sn-glycerol 3-phosphate (lysophosphatidic acid or LPA). The next three steps are localized to the endoplasmic reticulum membrane. The enzyme 1-acyl-sn-glycerol-3-phosphate acyltransferase converts LPA into phosphatidic acid (1,2-diacyl-sn-glycerol 3-phosphate) by esterifying an acyl-group to the sn-2 position of the glycerol backbone. Next, magnesium-dependent phosphatidate phosphatase catalyzes the conversion of phosphatidic acid into diacylglycerol. Last, the enzyme diacylglycerol O-acyltransferase synthesizes triacylglycerol from diacylglycerol and a fatty acyl-CoA.

## Proteins
Glycerol-3-phosphate acyltransferase 1, mitochondrial (GPAM, Q9HCL2); Glycerol-3-phosphate dehydrogenase [NAD(+)], cytoplasmic (GPD1, P21695); 1-acyl-sn-glycerol-3-phosphate acyltransferase alpha (AGPAT1, Q99943); Diacylglycerol O-acyltransferase 1 (DGAT1, O75907); Phosphatidate phosphatase LPIN1 (LPIN1, Q14693)

## Metabolites
Coenzyme A; DG(14:0/22:0/0:0); Dihydroxyacetone phosphate; Docosanoyl-CoA; Glycerol 3-phosphate; Hydrogen Ion; LPA(14:0/0:0); NAD; NADH; Oleoyl-CoA; PA(14:0/22:0); Phosphate; TG(14:0/22:0/18:1(9Z)); Tetradecanoyl-CoA; Water

## Steps
1. NADH + Dihydroxyacetone phosphate + Hydrogen Ion => NAD + Glycerol 3-phosphate; catalysed by Glycerol-3-phosphate dehydrogenase [NAD(+)], cytoplasmic (GPD1)
2. Tetradecanoyl-CoA + Glycerol 3-phosphate => Coenzyme A + LPA(14:0/0:0); catalysed by Glycerol-3-phosphate acyltransferase 1, mitochondrial (GPAM)
3. LPA(14:0/0:0) + Docosanoyl-CoA => Coenzyme A + PA(14:0/22:0); catalysed by 1-acyl-sn-glycerol-3-phosphate acyltransferase alpha (AGPAT1)
4. Water + PA(14:0/22:0) => DG(14:0/22:0/0:0) + Phosphate; catalysed by Phosphatidate phosphatase LPIN1 (LPIN1)
5. DG(14:0/22:0/0:0) + Oleoyl-CoA => TG(14:0/22:0/18:1(9Z)) + Coenzyme A; catalysed by Diacylglycerol O-acyltransferase 1 (DGAT1)

## Linked pathways
Glycolysis via Dihydroxyacetone phosphate

## References
PMID 18238778, PMID 21873652, PMID 16214399, PMID 8944226, PMID 24549054, PMID 7772607, PMID 14702039, PMID 17974005

Pathway: De Novo Triacylglycerol Biosynthesis TG(14:0/22:0/18:1(9Z)) (SMP0016339, PW017214)